Glycine and Serine Metabolism in Saccharomyces cerevisiae S288C
Subsystem of iMM904_NADcorrected_1127_MTHFDi (tlawrence3/Tasmanian-Devil), a genome-scale metabolic model of Saccharomyces cerevisiae S288C. It holds 18 reactions and 16 genes.

1. Alanine glyoxylate aminotransferase irreversible, EC 2.6.1.44
   L_Alanine + Glyoxylate => Glycine + Pyruvate  (cytoplasm)
   Genes: AGX1 [YFL030W]

2. glycine hydroxymethyltransferase reversible, EC 2.1.2.1
   L_Serine + 5 6 7 8 Tetrahydrofolate <=> Glycine + H2O + 5 10 Methylenetetrahydrofolate  (cytoplasm)
   Genes: SHM2 [YLR058C]

3. glycine hydroxymethyltransferase reversible mitochondrial, EC 2.1.2.1
   L_Serine + 5 6 7 8 Tetrahydrofolate <=> Glycine + H2O + 5 10 Methylenetetrahydrofolate  (mitochondrion)
   Genes: SHM1 [YBR263W]

4. glycine cleavage complex lipoamide mitochondrial, EC 1.4.4.2
   Glycine + H + Lipoamide <=> S_aminomethyldihydrolipoamide + CO2  (mitochondrion)
   Genes: GCV1 [YDR019C] and GCV2 [YMR189W] and GCV3 [YAL044C] and LPD1 [YFL018C]

5. glycine cleavage system lipoamide irreversible mitochondrial, EC 2.1.2.10
   S_aminomethyldihydrolipoamide + 5 6 7 8 Tetrahydrofolate => Dihydrolipoamide + 5 10 Methylenetetrahydrofolate + Ammonium  (mitochondrion)
   Genes: GCV1 [YDR019C] and GCV2 [YMR189W] and GCV3 [YAL044C] and LPD1 [YFL018C]

6. glycine cleavage complex lipoamide mitochondrial, EC 1.8.1, 1.8.1.4
   Dihydrolipoamide + Nicotinamide adenine dinucleotide <=> H + Lipoamide + Nicotinamide adenine dinucleotide reduced  (mitochondrion)
   Genes: GCV1 [YDR019C] and GCV2 [YMR189W] and GCV3 [YAL044C] and LPD1 [YFL018C]

7. glycine cleavage complex lipoylprotein mitochondrial, EC 1.4.4.2
   Glycine + H + Lipoylprotein <=> S_Aminomethyldihydrolipoylprotein + CO2  (mitochondrion)
   Genes: GCV1 [YDR019C] and GCV2 [YMR189W] and GCV3 [YAL044C] and LPD1 [YFL018C]

8. glycine cleavage complex lipoylprotein irreversible mitochondrial, EC 2.1.2.10
   S_Aminomethyldihydrolipoylprotein + 5 6 7 8 Tetrahydrofolate => Dihydrolipolprotein + 5 10 Methylenetetrahydrofolate + Ammonium  (mitochondrion)
   Genes: GCV1 [YDR019C] and GCV2 [YMR189W] and GCV3 [YAL044C] and LPD1 [YFL018C]

9. glycine cleavage complex lipoylprotein mitochondrial, EC 1.8.1.4
   Dihydrolipolprotein + Nicotinamide adenine dinucleotide <=> H + Lipoylprotein + Nicotinamide adenine dinucleotide reduced  (mitochondrion)
   Genes: GCV1 [YDR019C] and GCV2 [YMR189W] and GCV3 [YAL044C] and LPD1 [YFL018C]

10. glycine cleavage system mitochondrial, EC 1.4.4.2, 1.8.1.4, 2.1.2.10
   Glycine + Nicotinamide adenine dinucleotide + 5 6 7 8 Tetrahydrofolate => CO2 + 5 10 Methylenetetrahydrofolate + Nicotinamide adenine dinucleotide reduced + Ammonium  (mitochondrion)
   Genes: GCV1 [YDR019C] and GCV2 [YMR189W] and GCV3 [YAL044C] and LPD1 [YFL018C]

11. homoserine dehydrogenase NADH irreversible, EC 1.1.1.3
   L Aspartate 4 semialdehyde + H + Nicotinamide adenine dinucleotide reduced => L_Homoserine + Nicotinamide adenine dinucleotide  (cytoplasm)
   Genes: HOM6 [YJR139C]

12. homoserine kinase, EC 2.7.1.39
   ATP + L_Homoserine => ADP + H + O Phospho L homoserine  (cytoplasm)
   Genes: THR1 [YHR025W]

13. homoserine dehydrogenase NADP irreversible
   L Aspartate 4 semialdehyde + H + Nicotinamide adenine dinucleotide phosphate reduced => L_Homoserine + Nicotinamide adenine dinucleotide phosphate  (cytoplasm)
   Genes: HOM6 [YJR139C]

14. phosphoglycerate dehydrogenase, EC 1.1.1.95
   3 Phospho D glycerate + Nicotinamide adenine dinucleotide => 3_Phosphohydroxypyruvate + H + Nicotinamide adenine dinucleotide reduced  (cytoplasm)
   Genes: SER3 [YER081W] or SER33 [YIL074C]

15. phosphoserine transaminase, EC 2.6.1.52
   3_Phosphohydroxypyruvate + L_Glutamate => 2_Oxoglutarate + O Phospho L serine  (cytoplasm)
   Genes: SER1 [YOR184W]

16. phosphoserine phosphatase L serine, EC 3.1.3.3
   H2O + O Phospho L serine => Phosphate + L_Serine  (cytoplasm)
   Genes: SER2 [YGR208W]

17. cystathionine beta synthase, EC 4.2.1.22
   L_Homocysteine + L_Serine => L_Cystathionine + H2O  (cytoplasm)
   Genes: CYS4 [YGR155W]

18. L serine deaminase, EC 4.3.1.15, 4.3.1.17, 4.3.1.19
   L_Serine => Ammonium + Pyruvate  (cytoplasm)
   Genes: CHA1 [YCL064C] or SDL1 [YIL168W]